Cardiolipin Biosynthesis CL(i-13:0/14:0/i-16:0/17:0) (PW233289)

Organism: Homo sapiens
Category: Metabolic

Summary
Cardiolipin (CL) is an important component of the inner mitochondrial membrane where it constitutes about 20% of the total lipid composition. It is essential for the optimal function of numerous enzymes that are involved in mitochondrial energy metabolism (Wikipedia). Cardiolipin biosynthesis occurs mainly in the mitochondria, but there also exists an alternative synthesis route for CDP-diacylglycerol that takes place in the endoplasmic reticulum. This second route may supplement this pathway. All membrane-localized enzymes are coloured dark green in the image. First, dihydroxyacetone phosphate (or glycerone phosphate) from glycolysis is used by the cytosolic enzyme glycerol-3-phosphate dehydrogenase [NAD(+)] to synthesize sn-glycerol 3-phosphate. Second, the mitochondrial outer membrane enzyme glycerol-3-phosphate acyltransferase esterifies an acyl-group to the sn-1 position of sn-glycerol 3-phosphate to form 1-acyl-sn-glycerol 3-phosphate (lysophosphatidic acid or LPA). Third, the enzyme 1-acyl-sn-glycerol-3-phosphate acyltransferase converts LPA into phosphatidic acid (PA or 1,2-diacyl-sn-glycerol 3-phosphate) by esterifying an acyl-group to the sn-2 position of the glycerol backbone. PA is then transferred to the inner mitochondrial membrane to continue cardiolipin synthesis. Fourth, magnesium-dependent phosphatidate cytidylyltransferase catalyzes the conversion of PA into CDP-diacylglycerol. Fifth, CDP-diacylglycerol--glycerol-3-phosphate 3-phosphatidyltransferase synthesizes phosphatidylglycerophosphate (PGP). Sixth, phosphatidylglycerophosphatase and protein-tyrosine phosphatase dephosphorylates PGP to form phosphatidylglycerol (PG). Last, cardiolipin synthase catalyzes the synthesis of cardiolipin by transferring a phosphatidyl group from a second CDP-diacylglycerol to PG. It requires a divalent metal cation cofactor.

Proteins
Glycerol-3-phosphate dehydrogenase [NAD(+)], cytoplasmic (GPD1, P21695); 1-Acyl-sn-glycerol-3-phosphate acyltransferase epsilon (AGPAT5, Q9NUQ2); Phosphatidate cytidylyltransferase 2 (CDS2, O95674); CDP-diacylglycerol--glycerol-3-phosphate 3-phosphatidyltransferase, mitochondrial (PGS1, Q32NB8); Phosphatidylglycerophosphatase and protein-tyrosine phosphatase 1 (PTPMT1, Q8WUK0); Cardiolipin synthase (CRLS1, Q9UJA2); Glycerol-3-phosphate acyltransferase

Genes in the diagram
GPAM

Metabolites
Coenzyme A; Cytidine monophosphate; Cytidine triphosphate; Dihydroxyacetone phosphate; Glycerol 3-phosphate; Hydrogen Ion; Isotridecanoyl-CoA; LysoPA(i-13:0/0:0); NAD; NADH; PG(16:0/16:0); Phosphate; Pyrophosphate; Tetradecanoyl-CoA ; Water

Reactions among these elements
1. Dihydroxyacetone phosphate + NADH => Glycerol 3-phosphate + NAD; catalysed by Glycerol-3-phosphate dehydrogenase [NAD(+)], cytoplasmic (GPD1)
2. Isotridecanoyl-CoA + Glycerol 3-phosphate => Coenzyme A + LysoPA(i-13:0/0:0); catalysed by Glycerol-3-phosphate acyltransferase (GPAM)

References
PMID 16678169, PMID 21173190, PMID 22409430, PMID 18238778, PMID 16460752